Biotin metabolism in Yersinia pseudotuberculosis serotype IB (strain PB1/+)
Subsystem of Path2Models BMID000000140483, a genome-scale metabolic model of Yersinia pseudotuberculosis serotype IB (strain PB1/+). It holds 17 reactions and 21 genes.
The model assigns no subsystems; reactions are grouped by the KEGG pathway of their KEGG reaction, so a group may be only a fragment of its pathway. Arrows are two-way because the pipeline did not curate directions.

1. Biotinyl-5'-AMP:apo-[carboxylase] ligase (AMP-forming), EC 6.3.4.10, 6.3.4.11, 6.3.4.15, 6.3.4.9
   H(+) + AMP + Holo-[carboxylase] <-> biotinyl-5'-AMP + Apo-[carboxylase]  (intracellular)
   Genes: YPTS_0291

2. biotin:CoA ligase (AMP-forming), EC 6.2.1.11, 6.3.4.10, 6.3.4.11, 6.3.4.15, 6.3.4.9
   H(+) + ATP + biotin <-> diphosphate(3-) + biotinyl-5'-AMP  (intracellular)
   Genes: YPTS_0291

3. 6-Carboxyhyxanoate:CoA ligase (AMP-forming), EC 6.2.1.14
   diphosphate(3-) + AMP + pimeloyl-CoA(5-) <-> CoA + pimelate(2-) + ATP  (intracellular)

4. 7,8-Diaminononanoate:carbon-dioxide cyclo-ligase, EC 6.3.3.3
   3 H(+) + dethiobiotin(1-) + ADP + phosphate <-> 7,8-diaminononanoate cation + CO(2) + ATP  (intracellular)
   Genes: YPTS_1264 or YPTS_2262 or MetaCyc_GHIH_1382_MONOMER or MetaCyc_GHIH_2386_MONOMER

5. 6-Carboxyhexanoyl-CoA:L-alanine C-carboxyhexanoyltransferase (decarboxylating), EC 2.3.1.47
   H(+) + L-alanine zwitterion + pimeloyl-CoA(5-) <-> 8-amino-7-oxononanoic acid zwitterion + CoA + CO(2)  (intracellular)
   Genes: YPTS_1262 or MetaCyc_GHIH_1380_MONOMER

6. S-Adenosyl-L-methionine:8-amino-7-oxononanoate aminotransferase, EC 2.6.1.62
   8-amino-7-oxononanoic acid zwitterion + S-adenosyl-L-methionine <-> 7,8-diaminononanoate cation + S-adenosyl-4-methylthio-2-oxobutanoate  (intracellular)
   Genes: YPTS_1260 or MetaCyc_GHIH_1378_MONOMER

7. RXN-11484.c, EC 2.3.1.47
   8-amino-7-oxononanoic acid zwitterion + CO(2) + holo-[acyl-carrier protein] <-> Pimelyl-[acyl-carrier protein] + L-alanine zwitterion  (intracellular)
   Genes: YPTS_1262

8. pimelyl-[acyl-carrier protein] methyl ester hydrolase, EC 3.1.1.85
   Pimelyl-[acyl-carrier protein] + methanol <-> Pimelyl-[acyl-carrier protein] methyl ester + H2O  (intracellular)
   Genes: YPTS_3967

9. glutaryl-[acp]-methyl-ester:malonyl-[acyl-carrier protein] C-acyltransferase (decarboxylating), EC 2.3.1.179, 2.3.1.41
   CO(2) + holo-[acyl-carrier protein] + 3-Ketopimeloyl-[acp] methyl ester <-> carboxyacetyl-[acyl-carrier protein] + Glutaryl-[acp] methyl ester  (intracellular)
   Genes: YPTS_1580 or YPTS_2721 or YPTS_1554 or YPTS_2557

10. S-adenosyl-L-methionine:malonyl-CoA O-methyltransferase, EC 2.1.1.197
   H(+) + S-adenosyl-L-homocysteine + Malonyl-[acp] methyl ester <-> S-adenosyl-L-methionine + carboxyacetyl-[acyl-carrier protein]  (intracellular)
   Genes: YPTS_1263

11. dethiobiotin:sulfur sulfurtransferase, EC 2.8.1.6
   2 H(+) + dethiobiotin(1-) + 2 S-adenosyl-L-methionine + 2 e(-) + a sulfur acceptor <-> biotin + 2 5'-deoxyadenosine + 2 L-methionine zwitterion  (intracellular)
   Genes: YPTS_1261

12. Biotin sulfoxide reductase, EC 1.-.-.-
   H2O + biotin + NADP(+) <-> H(+) + biotinate sulfoxide + NADPH  (intracellular)
   Genes: YPTS_3165

13. malonyl-[acyl-carrier protein]-methyl-ester:malonyl-[acyl-carrier protein] C-acyltransferase, EC 2.3.1.179, 2.3.1.41
   CO(2) + holo-[acyl-carrier protein] + 3-Ketoglutaryl-[acp] methyl ester <-> carboxyacetyl-[acyl-carrier protein] + Malonyl-[acp] methyl ester  (intracellular)
   Genes: YPTS_1580 or YPTS_2721 or YPTS_1554 or YPTS_2557

14. 3-hydroxyglutaryl-[acp]-methyl-ester:NADP+ oxidoreductase, EC 1.1.1.100
   H(+) + NADPH + 3-Ketoglutaryl-[acp] methyl ester <-> NADP(+) + 3-Hydroxyglutaryl-[acp] methyl ester  (intracellular)
   Genes: YPTS_1581 or YPTS_2559

15. 3-hydroxyglutaryl-[acp]-methyl-ester hydro-lyase, EC 4.2.1.59
   H2O + Enoylglutaryl-[acp] methyl ester <-> 3-Hydroxyglutaryl-[acp] methyl ester  (intracellular)
   Genes: YPTS_1579 or YPTS_3112

16. 3-hydroxypimeloyl-[acp]-methyl-ester:NADP+ oxidoreductase, EC 1.1.1.100
   H(+) + NADPH + 3-Ketopimeloyl-[acp] methyl ester <-> NADP(+) + 3-Hydroxypimeloyl-[acp] methyl ester  (intracellular)
   Genes: YPTS_1581 or YPTS_2559

17. 3-hydroxypimeloyl-[acp]-methyl-ester hydro-lyase, EC 4.2.1.59
   H2O + Enoylpimeloyl-[acp] methyl ester <-> 3-Hydroxypimeloyl-[acp] methyl ester  (intracellular)
   Genes: YPTS_1579 or YPTS_3112

Genes: YPTS_0291, YPTS_1261, YPTS_1264, YPTS_2262, MetaCyc_GHIH_1382_MONOMER, MetaCyc_GHIH_2386_MONOMER, YPTS_1260, MetaCyc_GHIH_1378_MONOMER, YPTS_1262, MetaCyc_GHIH_1380_MONOMER, YPTS_3967, YPTS_1263, YPTS_1581, YPTS_2559, YPTS_1579, YPTS_3112, YPTS_1580, YPTS_2721, YPTS_1554, YPTS_2557, YPTS_3165